AGORA2 Desulfovibrio sp 6 1 46AFAA, a genome-scale metabolic model of Desulfovibrio sp 6 1 46AFAA: subsystems with one or two reactions

Aminobenzoate degradation
- 4-hydroxybenzoate + H+ <=> CO2 + Phenol in the cytosol. 4 hydroxybenzoate carboxy lyase phenol forming, no gene assigned.
- 4-nitrophenyl phosphate(2-) + H2O => H+ + phosphate + 4-Hydroxynitrobenzene, p-Nitrophenol in the cytosol. 4-Nitrophenyl phosphate phosphohydrolase (EC 3.1.3.1, 3.1.3.2, 3.1.3.41), encoded by HMPREF1022_RS08650 or HMPREF1022_RS02970 or HMPREF1022_RS04155 or HMPREF1022_RS05540 or HMPREF1022_RS04100.

Fatty acid oxidation
- acyl carrier protein + Acetyl-CoA <=> Acetyl-ACP + CoA in the cytosol. Acetyl Coenzyme A Acp Transacylase (EC 2.3.1.38), encoded by (HMPREF1022_RS15405 or HMPREF1022_RS03140) and HMPREF1022_RS03125.
- acyl carrier protein + Malonyl-CoA <=> CoA + Malonyl-[acyl-carrier protein] in the cytosol. Malonyl Coenzyme A-Acp Transacylase (EC 2.3.1.85), encoded by HMPREF1022_RS13760 or HMPREF1022_RS00195.

Beta-alanine metabolism
- L-aspartate + H+ => beta-alanine + CO2 in the cytosol. Aspartate 1-Decarboxylase (EC 4.1.1.11, 4.1.1.15), encoded by HMPREF1022_RS02350.

Butanoate metabolism
- (R)-3-hydroxybutyrate + NAD+ <=> Acetoacetate + H+ + NADH in the cytosol. (R)-3-Hydroxybutanoate:NAD+ oxidoreductase (EC 1.1.1.30), encoded by HMPREF1022_RS12420.

Benzoate degradation
- 2-Carboxy-2,5-dihydro-5-oxofuran-2-acetate + H+ => 5-Oxo-4,5-dihydrofuran-2-acetate + CO2 in the cytosol. 4-carboxymuconolactone decarboxylase (EC 4.1.1.44), encoded by HMPREF1022_RS01825.

Methane metabolism
- CoM-S-S-CoB + Dihydromethanophenazine <=> Coenzyme B + Coenzyme M + Methanophenazine in the cytosol. Coenzyme B:coenzyme M:methanophenazine oxidoreductase (EC 1.8.98.1), encoded by HMPREF1022_RS07285 or HMPREF1022_RS07290 or (HMPREF1022_RS07280 or HMPREF1022_RS07340).

Starch and sucrose metabolism
- Glycogen + phosphate => D-Glucose 1-phosphate in the cytosol. glycogen phosphorylase, encoded by HMPREF1022_RS13365.
- CTP + D-Glucose 1-phosphate + H+ <=> CDPglucose + Diphosphate in the cytosol. Glucose-1-phosphate cytidylyltransferase (EC 2.7.7.33), encoded by HMPREF1022_RS15335.

Nucleotide sugar metabolism
- dTTP + D-Glucose 1-phosphate + H+ => dTDP-glucose(2-) + Diphosphate in the cytosol. Glucose-1-Phosphate Thymidylyltransferase (EC 2.7.7.24), encoded by HMPREF1022_RS01055.
- dTDP-glucose(2-) => dTDP-4-dehydro-6-deoxy-alpha-D-glucose(2-) + H2O in the cytosol. DTDPglucose 4, 6-Dehydratase (EC 4.2.1.46), encoded by HMPREF1022_RS01060.

tRNA Charging
- L-Glutamyl-tRNA(Glu) + H+ + NADPH => L-Glutamate 1-semialdehyde + NADP+ + tRNA (Glu) in the cytosol. glutamyl-tRNA reductase (EC 1.2.1.70), encoded by HMPREF1022_RS02110.
- ATP + L-glutamate + tRNA (Glu) => AMP + L-Glutamyl-tRNA(Glu) + Diphosphate in the cytosol. Glutamyl-tRNA synthetase (EC 6.1.1.17), encoded by HMPREF1022_RS07820.

Aminophosphonate metabolism
- H2O + Phosphonoacetaldehyde => Acetaldehyde + phosphate in the cytosol. phosphonoacetaldehyde hydrolase (EC 3.11.1.1), encoded by HMPREF1022_RS10530.

Oxidative phosphorylation
- H2O + Diphosphate => H+ + 2 phosphate in the cytosol. Inorganic Diphosphatase (EC 3.6.1.1), encoded by HMPREF1022_RS02065.

Others
- NADP+ + Protein dithiol <=> H+ + NADPH + Protein disulfide in the cytosol. NADPH protein-disulfide oxidoreductase, encoded by HMPREF1022_RS02045.

Lipoate metabolism
- ATP + Lipoate <=> lipoyl-AMP(1-) + Diphosphate in the cytosol. RE1944 (EC 2.3.1.65), encoded by HMPREF1022_RS09595.

Selenoamino acid metabolism
- ATP + H2O + Selenide => AMP + phosphate + Selenophosphate in the cytosol. Selenophosphate Synthase (EC 2.7.9.3), encoded by HMPREF1022_RS04075.